# Cell cycle - Caulobacter - Rhizobium sp. BT03
KEGG pathway rhiz04112
Organism: Rhizobium sp. BT03 (Prokaryotes > Bacteria > Alphaproteobacteria > Rhizobium)
The steps and any description are KEGG's general ones. This genome's genes are matched to them by orthology.
Only part of this genome's gene assignments is listed here.
Class: Cellular Processes > Cell growth and death

[Interactions and regulation (reference wiring, genes placed by orthology)]
* dnaA induces expression of QMO80_001141 [dnaB].
* clpX inhibits ctrA.
* clpX inhibits cpdR1.
* ctrA induces expression of QMO80_000947 [divK], ftsZ, ftsA, ftsW, murG and QMO80_005958 [flp].

[Genes]
* lon (QMO80_000993): ATP-dependent Lon protease [K01338; EC 3.4.21.53]
* dnaA (QMO80_002217): chromosomal replication initiator protein [K02313]
* QMO80_001141: replicative DNA helicase [K02314; EC 5.6.2.3]
* murG (QMO80_004043): UDP-N-acetylglucosamine--N-acetylmuramyl-(pentapeptide) pyrophosphoryl-undecaprenol N-acetylglucosamine transferase [K02563; EC 2.4.1.227]
* QMO80_005958: hypothetical protein [K02651]
* ftsZ (QMO80_004051): cell division protein FtsZ [K03531]
* ftsZ (QMO80_004271): cell division protein FtsZ [K03531]
* clpX (QMO80_000994): ATP-dependent Clp protease ATP-binding subunit ClpX [K03544]
* ftsW (QMO80_004042): peptidoglycan glycosyltransferase [K03588; EC 2.4.99.28]
* ftsA (QMO80_004050): cell division protein FtsA [K03590]
* QMO80_000947: response regulator [K11443]
* rseP (QMO80_000626): regulator of sigma E protease [K11749; EC 3.4.24.-]
* ctrA (QMO80_003548): two-component system, cell cycle response regulator CtrA [K13584]
* cpdR1 (QMO80_003297): two-component system, cell cycle response regulator CpdR [K13589]
